Cholesterol metabolism in Cutibacterium acnes HL063PA2
Subsystem of AGORA2 Cutibacterium acnes HL063PA2, a genome-scale metabolic model of Cutibacterium acnes HL063PA2, version 2.01. It holds 4 reactions and 3 genes.

1. Dimethylallyltranstransferase (DMATT), EC 2.5.1.1
   Dimethylallyl diphosphate + Isopentenyl diphosphate → Geranyl diphosphate + Diphosphate  (cytosol)
   Genes: HMPREF9612_RS03135 and unknown genes

2. Geranyltranstransferase (GRTT), EC 2.5.1.10
   Geranyl diphosphate + Isopentenyl diphosphate → Farnesyl diphosphate + Diphosphate  (cytosol)
   Genes: HMPREF9612_RS09125 or (unknown gene and HMPREF9612_RS03135 and unknown genes

3. Farnesyltranstransferase (FRTT), EC 2.5.1.29
   Farnesyl diphosphate + Isopentenyl diphosphate → 2-trans,6-trans,10-trans-geranylgeranyl diphosphate(3-) + Diphosphate  (cytosol)
   Genes: HMPREF9612_RS09125 or HMPREF9612_RS03135

4. Squalene epoxidase (nad[c]) (SQLE)
   H+ + NADH + O2 + squalene → (S)-2,3-epoxysqualene + H2O + NAD+  (cytosol)
   Genes: WP_002517672.1

Genes: HMPREF9612_RS03135, HMPREF9612_RS09125, WP_002517672.1